AGORA2 Bacillus mycoides DSM 2048: genome-scale metabolic model of Bacillus mycoides DSM 2048 (version 2.01)
AGORA2 reconstructs the metabolism of human-associated microbes: drafts from KBase/ModelSEED refined with the DEMETER pipeline (Heinken et al. 2023, PMID 36658342).

The model has 1685 reactions, 1375 metabolites and 1318 genes. Metabolites by compartment: cytosol 1192, extracellular space 183.

Subsystems (reactions, genes):
- Exchange/demand reaction: 201, 121
- Transport, extracellular: 195, 234
- Glycerophospholipid metabolism: 180, 39
- Fatty acid synthesis: 136, 28
- Cell wall biosynthesis: 84, 46
- Nucleotide interconversion: 75, 54
- Valine, leucine, and isoleucine metabolism: 43, 44
- Arginine and proline metabolism: 38, 58
- Glycolysis/gluconeogenesis: 35, 48
- Methionine and cysteine metabolism: 33, 51
- Folate metabolism: 31, 29
- Ubiquinone and other terpenoid-quinone biosynthesis: 25, 18
- Starch and sucrose metabolism: 24, 13
- Glycine, serine, alanine, and threonine metabolism: 24, 32
- Reactions with no subsystem: 24, 53
- Citric acid cycle: 23, 27
- Pyrimidine synthesis: 22, 17
- Pentose phosphate pathway: 22, 27
- Pyrimidine catabolism: 20, 21
- Pyruvate metabolism: 18, 28
- Peptide metabolism: 18, 7
- NAD metabolism: 18, 24
- Biotin metabolism: 17, 12
- Thiamine metabolism: 16, 15
- Histidine metabolism: 16, 23
- Butanoate metabolism: 15, 19
- Terpenoid backbone biosynthesis: 15, 9
- Glyoxylate and dicarboxylate metabolism: 14, 15
- Tryptophan metabolism: 14, 23
- Aminosugar metabolism: 14, 21
- Vitamin B2 metabolism: 14, 15
- Propanoate metabolism: 13, 23
- Glutamate metabolism: 13, 18
- Vitamin B12 metabolism: 13, 8
- CoA synthesis: 12, 17
- Alanine and aspartate metabolism: 12, 29
- Phenylalanine metabolism: 12, 25
- Lysine metabolism: 11, 14
- Purine synthesis: 11, 12
- Purine catabolism: 10, 15
- Heme synthesis: 10, 15
- Fatty acid oxidation: 9, 9
- Urea cycle: 9, 12
- Vitamin B6 metabolism: 8, 8
- Drug metabolism: 8, 8
- Sulfur metabolism: 8, 14
- Fructose and mannose metabolism: 8, 7
- Pentose and glucuronate interconversions: 7, 11
- Tyrosine metabolism: 6, 19
- Beta-alanine metabolism: 5, 7
- Glutathione metabolism: 5, 8
- Galactose metabolism: 5, 12
- Cholesterol metabolism: 5, 5
- Unassigned: 5, 3
- Nucleotide salvage pathway: 4, 5
- Nitrogen metabolism: 4, 2
- Tetrahydrobiopterin metabolism: 4, 4
- Benzoate degradation: 3, 4
- Lipopolysaccharide biosynthesis: 3, 3
- Selenoamino acid metabolism: 3, 9
- Inositol phosphate metabolism: 3, 1
- ROS detoxification: 3, 15
- Aminobenzoate degradation: 2, 3
- Oxidative phosphorylation: 2, 6
- Nucleotide sugar metabolism: 2, 3
- tRNA Charging: 2, 2
- Miscellaneous: 2, 5
- Biosynthesis of siderophore group nonribosomal peptides: 2, 8
- Naphthalene degradation: 2, 3
- Plant polysaccharide degradation: 2, 2
- Bile acid synthesis: 2, 5
- Phosphonate and phosphinate metabolism: 1, 1
- Ascorbate and aldarate metabolism: 1, 2
- Squalene and cholesterol synthesis: 1, 1
- Taurine and hypotaurine metabolism: 1, 1
- O-glycan degradation: 1, 2
- Aminophosphonate metabolism: 1, 1
- Vitamin A metabolism: 1, 4
- Lipoate metabolism: 1, 1
- Carbon fixation in photosynthetic organisms: 1, 1
- Zeatin biosynthesis: 1, 1
- Others: 1, 1

Biomass reaction biomass061: 0.0079397 10-Formyltetrahydrofolate + 0.0079397 2-Demethylmenaquinone 8 + 0.0079397 5-Methyltetrahydrofolate + 0.0079397 acyl carrier protein + 0.0018061 Peptidoglycan polymer (n subunits) + 0.0079397 Adenosylcobalamin + 0.0018061 Anteisoheptadecanoyllipoteichoic acid (n=24), linked, unsubstituted + 0.0018061 Anteisoheptadecanoyllipoteichoic acid (n=24), linked, N-acetyl-D-glucosamine + 0.0018061 Anteisoheptadecanoyllipoteichoic acid (n=24), linked, D-alanine substituted + 0.0018061 Anteisoheptadecanoyllipoteichoic acid (n=24), linked, glucose substituted + 0.26756 L-alanine + 0.0079397 S-Adenosyl-L-methionine + 0.1934 L-arginine + 0.14833 L-asparagine + 0.14833 L-aspartate + 41.2914 ATP + 0.0079397 calcium(2+) + 0.0079397 Chloride + 0.0085871 cardiolipin (tetraoctadecanoyl, n-C18:0) + 0.0085871 cardiolipin (14-methyl-hexadecanoyl, anteiso-C17) + 0.0085871 cardiolipin (15-methyl-hexadecanoyl, iso-C17) + 0.0079397 Coenzyme A + 0.0079397 Co2+ + 0.026124 CTP + 0.0079397 Cu2+ + 0.056954 L-cysteine + 0.017449 dATP + 0.0094289 dCTP + 0.0094289 dGTP + DNA replication + 0.017449 dTTP + 0.0079397 Flavin adenine dinucleotide oxidized + 0.0079397 Fe2+ + 0.0079397 Fe3+ + 0.26101 L-glutamine + 0.26101 L-glutamate + 0.40933 Glycine + 0.0018061 glycerol teichoic acid (n=45), linked, unsubstituted + 0.0018061 glycerol teichoic acid (n=45), linked, D-ala substituted + 0.0018061 glycerol teichoic acid (n=45), linked, glucose substituted + 0.0079397 Reduced glutathione + 0.042403 GTP + 41.257 proton + 0.081948 L-histidine + 0.0018061 Isoheptadecanoyllipoteichoic acid (n=24), linked, unsubstituted + 0.0018061 Isoheptadecanoyllipoteichoic acid (n=24), linked, N-acetyl-D-glucosamine + 0.0018061 Isoheptadecanoyllipoteichoic acid (n=24), linked, D-alanine substituted + 0.0018061 Isoheptadecanoyllipoteichoic acid (n=24), linked, glucose substituted + 0.27043 L-isoleucine + 0.0079397 potassium + 0.34746 L-leucine + 0.3237 L-lysine + 0.1135 L-methionine + 0.0079397 magnesium + 0.0079397 Mn2+ + 0.0079397 Menaquinone 8 + 0.0079397 Nicotinamide adenine dinucleotide + 0.0079397 Nicotinamide adenine dinucleotide phosphate + 0.0085871 phosphatidylethanolamine (dioctadecanoyl, n-C18:0) + 0.0085871 Phosphatidylethanolamine (14-methyl-hexadecanoyl, anteiso-C17) + 0.0085871 Phosphatidylethanolamine (15-methyl-hexadecanoyl, iso-C17) + 0.0085871 Phosphatidylglycerol (dioctadecanoyl, n-C18:0) + 0.0085871 Phosphatidylglycerol (14-methyl-hexadecanoyl, anteiso-C17) + 0.0085871 Phosphatidylglycerol (15-methyl-hexadecanoyl, iso-C17) + 0.17619 L-phenylalanine + 0.0079397 Protoheme + 0.16103 L-proline + Protein biosynthesis + 0.0079397 Putrescine + 0.0079397 Pyridoxal 5-phosphate + 0.0079397 Ubiquinone-8 + 0.0079397 Riboflavin + RNA transcription + 0.21675 L-serine + 0.0079397 Siroheme + 0.0079397 sulfate + 0.0079397 Spermidine + 0.0018061 Stearoyllipoteichoic acid (n=24), linked, unsubstituted + 0.0018061 Stearoyllipoteichoic acid (n=24), linked, N-acetyl-D-glucosamine + 0.0018061 Stearoyllipoteichoic acid (n=24), linked, D-alanine substituted + 0.0018061 Stearoyllipoteichoic acid (n=24), linked, glucose substituted + 0.0018061 minor teichoic acid (acetylgalactosamine glucose phosphate, n=30) + 0.001806 teichuronic acid (GlcA + GalNac, 45 repeating unit) + 0.0079397 5,6,7,8-Tetrahydrofolate + 0.0079397 Thiamine diphosphate + 0.18684 L-threonine + 0.054496 L-tryptophan + 0.11104 L-tyrosine + 0.0018061 Undecaprenyl diphosphate + 0.001806 UDP-D-glucuronate + 0.028225 UTP + 0.30772 L-valine + 0.0079397 Zinc => 0.0072242 Peptidoglycan polymer (n-1 subunits) + 41.257 ADP + 0.0079397 apoprotein + Produced biomass + 0.0079397 Cobinamide + 0.0079397 5,6-Dimethylbenzimidazole + 45.354 Water + 41.2491 hydrogenphosphate + 0.1849 Diphosphate